Phosphatidylcholine Biosynthesis PC(22:4(7Z,10Z,13Z,16Z)/22:0) (SMP0014902, PW015773)

Organism: Homo sapiens
Category: Metabolite Pathway / Metabolic

Summary
Phosphatidylcholines (PC) are a class of phospholipids that incorporate a phosphocholine headgroup into a diacylglycerol backbone. They are the most abundant phospholipid in eukaryotic cell membranes and has both structural and signalling roles. In eukaryotes, there exist two phosphatidylcholine biosynthesis pathways: the Kennedy pathway and the methylation pathway. The Kennedy pathway begins with the direct phosphorylation of free choline into phosphocholine followed by conversion into CDP-choline and subsequently phosphatidylcholine. It is the major synthesis route in animals. The methylation pathway involves the 3 successive methylations of phosphatidylethanolamine to form phosphatidylcholine. The first reaction of the Kennedy pathway involves the cytosol-localized enzyme choline/ethanolamine kinase catalyzing the conversion of choline into phosphocholine. Second, choline-phosphate cytidylyltransferase, localized to the endoplasmic reticulum membrane, catalyzes the conversion of phosphocholine to CDP-choline. Last, choline/ethanolaminephosphotransferase catalyzes phosphatidylcholine biosynthesis from CDP-choline. It requires either magnesium or manganese ions as cofactors. A parallel Kennedy pathway forms phosphatidylethanolamine from ethanolamine - the only difference being a different enzyme, ethanolamine-phosphate cytidylyltransferase, catalyzing the second step. Phosphatidylethanolamine is also synthesized from phosphatidylserine in the mitochondrial membrane by phosphatidylserine decarboxylase. Phosphatidylethanolamine funnels into the methylation pathway in which phosphatidylethanolamine N-methyltransferase (PEMT) then catalyzes three sequential N-methylation steps to convert phosphatidylethanolamine to phosphatidylcholine. PEMT uses S-adenosyl-L-methionine as a methyl donor.

Reactions and transport
1. PS(22:4(7Z,10Z,13Z,16Z)/22:0) => Carbon dioxide + PE(22:4(7Z,10Z,13Z,16Z)/22:0); enzyme: Phosphatidylserine decarboxylase proenzyme (PISD)
2. PE(22:4(7Z,10Z,13Z,16Z)/22:0) + S-Adenosylmethionine => S-Adenosylhomocysteine + PE-NMe(22:4(7Z,10Z,13Z,16Z)/22:0); enzyme: Phosphatidylethanolamine N-methyltransferase (PEMT)
3. PE-NMe(22:4(7Z,10Z,13Z,16Z)/22:0) + S-Adenosylmethionine => S-Adenosylhomocysteine + PE-NMe2(22:4(7Z,10Z,13Z,16Z)/22:0); enzyme: Phosphatidylethanolamine N-methyltransferase (PEMT); EC 2.1.1.71
4. PE-NMe2(22:4(7Z,10Z,13Z,16Z)/22:0) + S-Adenosylmethionine => S-Adenosylhomocysteine + PC(22:4(7Z,10Z,13Z,16Z)/22:0); enzyme: Phosphatidylethanolamine N-methyltransferase (PEMT); EC 2.1.1.71
5. Ethanolamine + Adenosine triphosphate => Adenosine diphosphate + Hydrogen Ion + O-Phosphoethanolamine; enzyme: Choline kinase alpha (CHKA); EC 2.7.1.82
6. Cytidine triphosphate + O-Phosphoethanolamine => CDP-Ethanolamine + Pyrophosphate; enzyme: Ethanolamine-phosphate cytidylyltransferase (PCYT2); EC 2.7.7.14
7. CDP-Ethanolamine + DG(22:4(7Z,10Z,13Z,16Z)/22:0/0:0) => Cytidine monophosphate + PE(22:4(7Z,10Z,13Z,16Z)/22:0); enzyme: Choline/ethanolaminephosphotransferase 1 (CEPT1)
8. Choline + Adenosine triphosphate => Adenosine diphosphate + Phosphorylcholine; enzyme: Choline kinase alpha (CHKA)
9. Cytidine triphosphate + Phosphorylcholine => CDP-Choline + Pyrophosphate; enzyme: Choline-phosphate cytidylyltransferase A (PCYT1A); EC 2.7.7.15
10. CDP-Choline + DG(22:4(7Z,10Z,13Z,16Z)/22:0/0:0) => Cytidine monophosphate + Hydrogen Ion + PC(22:4(7Z,10Z,13Z,16Z)/22:0); enzyme: Choline/ethanolaminephosphotransferase 1 (CEPT1)

Proteins
Phosphatidylethanolamine N-methyltransferase (PEMT, Q9UBM1); Phosphatidylserine decarboxylase proenzyme (PISD, Q9UG56); Ethanolamine-phosphate cytidylyltransferase (PCYT2, Q99447); Choline/ethanolaminephosphotransferase 1 (CEPT1, Q9Y6K0); Choline kinase alpha (CHKA, P35790); Choline-phosphate cytidylyltransferase A (PCYT1A, P49585)

Metabolites
Adenosine diphosphate; Adenosine triphosphate; CDP-Choline; CDP-Ethanolamine; Carbon dioxide; Choline; Cytidine monophosphate; Cytidine triphosphate; DG(22:4(7Z,10Z,13Z,16Z)/22:0/0:0); Ethanolamine; Hydrogen Ion; O-Phosphoethanolamine; PC(22:4(7Z,10Z,13Z,16Z)/22:0); PE(22:4(7Z,10Z,13Z,16Z)/22:0); PE-NMe(22:4(7Z,10Z,13Z,16Z)/22:0); PE-NMe2(22:4(7Z,10Z,13Z,16Z)/22:0); PS(22:4(7Z,10Z,13Z,16Z)/22:0); Phosphorylcholine; Pyrophosphate; S-Adenosylhomocysteine; S-Adenosylmethionine

References
PMID 19915674, PMID 22791820, PMID 10893425, PMID 24387990, PMID 24387991, PMID 7918629, PMID 9083101, PMID 14702039